One subsystem of Generated by homology with MetaCyc database (JunGeng/Microbiota-D3), a genome-scale metabolic model of Streptococcus thermophilus JIM 8232: 4 reactions and 2 genes.

1. dUDP kinase, EC 2.7.4.6
   ATP + dUDP => ADP + dUTP  (system)
   Genes: WP_011225895.1

2. thymidylate kinase;dTMP kinase, EC 2.7.4.12, 2.7.4.13, 2.7.4.9
   ATP + dTMP => ADP + dTDP  (system)
   Genes: tmk

3. dTDP kinase, EC 2.7.4.6
   ATP + dTDP => ADP + dTTP  (system)
   Genes: WP_011225895.1

4. dCDP kinase, EC 2.7.4.6
   ATP + dCDP => ADP + dCTP  (system)
   Genes: WP_011225895.1

Genes: WP_011225895.1, tmk

Subsystem: pyrimidine deoxyribonucleotides de novo biosynthesis I